One subsystem of AGORA2 Streptococcus pneumoniae England14 9, a genome-scale metabolic model of Streptococcus pneumoniae England14 9, version 2.01: 8 reactions and 11 genes.

- chorismate + L-glutamine => anthranilate + L-glutamate + H+ + Pyruvate in the cytosol. anthranilate synthase (EC 4.1.3.27), encoded by 1069625.3.1719_2.peg or 1069625.3.1720_1.peg.
- anthranilate + 5-Phospho-alpha-D-ribose 1-diphosphate => Diphosphate + N-(5-Phospho-D-ribosyl)anthranilate in the cytosol. anthranilate phosphoribosyltransferase (EC 2.4.2.18), encoded by 1069625.3.1718_5.peg.
- N-(5-Phospho-D-ribosyl)anthranilate <=> 1-(2-Carboxyphenylamino)-1-deoxy-D-ribulose 5-phosphate in the cytosol. phosphoribosylanthranilate isomerase (EC 5.3.1.24), encoded by 1069625.3.1716_6.peg.
- 1-(2-Carboxyphenylamino)-1-deoxy-D-ribulose 5-phosphate + H+ => C-(3-Indolyl)-glycerol 3-phosphate + CO2 + H2O in the cytosol. indole-3-glycerol-phosphate synthase (EC 4.1.1.48), encoded by 1069625.3.1717_9.peg.
- C-(3-Indolyl)-glycerol 3-phosphate + L-serine => Glyceraldehyde 3-phosphate + H2O + L-tryptophan in the cytosol. tryptophan synthase (indoleglycerol phosphate) (EC 4.2.1.20), encoded by 1069625.3.1714_10.peg or 1069625.3.1715_11.peg.
- C-(3-Indolyl)-glycerol 3-phosphate <=> Glyceraldehyde 3-phosphate + Indole in the cytosol. (1S,2R)-1-C-(indol-3-yl)glycerol 3-phosphate (EC 4.2.1.20), encoded by CN75_RS11415 and CN75_RS11410.
- Indole + L-serine => H2O + L-tryptophan in the cytosol. tryptophan synthase (indole) (EC 4.2.1.122, 4.2.1.20), encoded by CN75_RS11410 and CN75_RS11415.
- chorismate + Ammonium => anthranilate + H2O + H+ + Pyruvate in the cytosol. anthranilate synthase 2 (EC 4.1.3.27), encoded by CN75_RS11435 and CN75_RS11440.

Subsystem: Tryptophan metabolism